1639.993 (emmamglass/PATHGENN): Citrate cycle (TCA cycle)
Organism: Listeria monocytogenes
8 reactions and 8 genes.
The model file names no subsystems; reactions are grouped by the subsystem or pathway that their identifiers have in BiGG, VMH, KEGG or MetaCyc, so a group may be only a fragment of its pathway.
Identifiers like ccv:CCV52592_0433 are KEGG genes, often of other species, which seem to stand in for this genome's matching genes.

- L-Malate ⇌ H2O + Fumarate in the cytosol. Fumarate Hydratase (EC 4.2.1.2), encoded by ccv:CCV52592_0433 or lmo:lmo2225.
- Succinate + Q ⇌ QH2 + Fumarate in the cytosol. Complex_II (EC 1.3.5.1), encoded by lmn:LM5578_0390 or law:LACWKB8_0528.
- ATP + Pyruvate + H2CO3 → ADP + Phosphate + Oxaloacetate + H+ in the cytosol. Pyruvic Carboxylase (EC 6.4.1.1), encoded by lmo:lmo1072.
- H2O + Acetyl-CoA + Oxaloacetate → CoA + H+ + Citrate in the cytosol. Citrate Synthase (EC 2.3.3.1, 2.3.3.16, 2.3.3.3), encoded by lmo:lmo1567.
- Citrate ⇌ H2O + cis-Aconitate in the cytosol. Aconitate Hydratase (EC 4.2.1.3, 4.2.1.4), encoded by lmt:LMRG_01325.
- cis-Aconitate + H2O ⇌ Isocitrate in the cytosol. Aconitate Hydratase, Cytoplasmic, Putative / Citrate Hydro-Lyase/Aconitase, Putative (EC 4.2.1.3), encoded by lmt:LMRG_01325.
- Isocitrate + NADP ⇌ NADPH + H+ + Oxalosuccinate in the cytosol. Isocitrate:Nadp+ Oxidoreductase (EC 1.1.1.42), encoded by lmo:lmo1566.
- Oxalosuccinate + H+ → CO2 + 2-Oxoglutarate in the cytosol. IDH (ambiguous) (EC 1.1.1.42, 4.1.1.-), encoded by lmo:lmo1566.